One subsystem of AGORA2 Escherichia coli BL21DE3, a genome-scale metabolic model of Escherichia coli BL21DE3, version 2.01: 20 reactions and 16 genes.

1. 1-deoxy-D-xylulose 5-phosphate synthase, EC 4.1.3.37
   Glyceraldehyde 3-phosphate + proton + Pyruvate -> Carbon dioxide + 1-deoxy-D-xylulose 5-phosphate  (cytosol)
   Genes: 469008.4.3349.peg

2. 1-deoxy-D-xylulose reductoisomerase, reversible, EC 1.1.1.267
   1-deoxy-D-xylulose 5-phosphate + proton + Nicotinamide adenine dinucleotide phosphate - reduced <-> 2-C-methyl-D-erythritol 4-phosphate + Nicotinamide adenine dinucleotide phosphate  (cytosol)
   Genes: B21_RS00890 or WP_000811923.1

3. 2-C-methyl-D-erythritol 4-phosphate cytidylyltransferase, EC 2.7.7.60
   2-C-methyl-D-erythritol 4-phosphate + CTP + proton -> 4-(cytidine 5-diphospho)-2-C-methyl-D-erythritol + Diphosphate  (cytosol)
   Genes: WP_000246144.1 or B21_RS13555

4. 4-(cytidine 5-diphospho)-2-C-methyl-D-erythritol kinase, EC 2.7.1.148
   4-(cytidine 5-diphospho)-2-C-methyl-D-erythritol + ATP -> 2-phospho-4-(cytidine 5-diphospho)-2-C-methyl-D-erythritol + ADP + proton  (cytosol)
   Genes: B21_RS06315

5. 2-C-methyl-D-erythritol 2,4-cyclodiphosphate synthase, EC 4.6.1.12
   2-phospho-4-(cytidine 5-diphospho)-2-C-methyl-D-erythritol -> 2-C-methyl-D-erythritol 2,4-cyclodiphosphate + CMP  (cytosol)
   Genes: B21_RS13550 or WP_001219242.1

6. 2C-methyl-D-erythritol 2,4 cyclodiphosphate dehydratase, EC 1.17.7.1
   2-C-methyl-D-erythritol 2,4-cyclodiphosphate + Nicotinamide adenine dinucleotide - reduced -> 1-hydroxy-2-methyl-2-(E)-butenyl 4-diphosphate + Water + Nicotinamide adenine dinucleotide  (cytosol)
   Genes: B21_RS12510

7. 1-hydroxy-2-methyl-2-(E)-butenyl 4-diphosphate reductase (dmpp), EC 1.17.1.2
   1-hydroxy-2-methyl-2-(E)-butenyl 4-diphosphate + proton + Nicotinamide adenine dinucleotide - reduced -> Dimethylallyl diphosphate + Water + Nicotinamide adenine dinucleotide  (cytosol)
   Genes: WP_001166395.1 or B21_RS00160

8. Dimethylallyl-diphosphate:aspulvinone-E dimethylallyltransferase
   Aspulvinone E + 2 Dimethylallyl diphosphate <-> Aspulvinone H + 2 Diphosphate  (cytosol)
   Genes: B21_RS20590

9. 4-hydroxy-3-methylbut-2-enyl diphosphate reductase (NADP), reversible, EC 1.17.1.2
   1-hydroxy-2-methyl-2-(E)-butenyl 4-diphosphate + proton + Nicotinamide adenine dinucleotide phosphate - reduced <-> Dimethylallyl diphosphate + Water + Nicotinamide adenine dinucleotide phosphate  (cytosol)
   Genes: B21_RS00160 or WP_001166395.1

10. dimethylallyl-diphosphate:leachianone-G 2-dimethylallyltransferase
   Dimethylallyl diphosphate + Leachianone G <-> Diphosphate + Sophoraflavanone G  (cytosol)
   Genes: B21_RS21275

11. dimethylallyl-diphosphate:naringenin 8-dimethylallyltransferase
   Dimethylallyl diphosphate + Naringenin <-> Flavaprenin + Diphosphate  (cytosol)
   Genes: B21_RS20000

12. 1-hydroxy-2-methyl-2-(E)-butenyl 4-diphosphate reductase (ipdp), EC 1.17.1.2
   1-hydroxy-2-methyl-2-(E)-butenyl 4-diphosphate + proton + Nicotinamide adenine dinucleotide - reduced -> Water + Isopentenyl diphosphate + Nicotinamide adenine dinucleotide  (cytosol)
   Genes: B21_RS00160 or WP_001166395.1

13. geranylgeranyltranstransferase, EC 2.5.1.81
   2-trans,6-trans,10-trans-geranylgeranyl diphosphate(3-) + Isopentenyl diphosphate -> all-trans-Pentaprenyl diphosphate + Diphosphate  (cytosol)
   Genes: B21_RS15895

14. trans-pentaprenyltranstransferase, EC 2.5.1.90
   Isopentenyl diphosphate + all-trans-Pentaprenyl diphosphate -> all-trans-Hexaprenyl diphosphate + Diphosphate  (cytosol)
   Genes: B21_RS15895

15. trans-hexaprenyltranstransferase, EC 2.5.1.30
   all-trans-Hexaprenyl diphosphate + Isopentenyl diphosphate -> all-trans-Heptaprenyl diphosphate + Diphosphate  (cytosol)
   Genes: B21_RS15895

16. all-trans-Heptaprenyltransferase, EC 2.5.1.90
   all-trans-Heptaprenyl diphosphate + Isopentenyl diphosphate -> all-trans-Octaprenyl diphosphate + Diphosphate  (cytosol)
   Genes: B21_RS15895

17. prenyl transferase, EC 2.5.1.30
   Farnesyl diphosphate + 4 Isopentenyl diphosphate -> all-trans-Heptaprenyl diphosphate + 4 Diphosphate  (cytosol)

18. isopentenyl-diphosphateNAD(P)+ oxidoreductase, EC 1.17.1.2
   1-hydroxy-2-methyl-2-(E)-butenyl 4-diphosphate + proton + Nicotinamide adenine dinucleotide phosphate - reduced -> Water + Isopentenyl diphosphate + Nicotinamide adenine dinucleotide phosphate  (cytosol)
   Genes: B21_RS00160 or WP_001166395.1

19. S-prenyl-L-cysteine:oxygen oxidoreductase
   Water + O2 + Prenyl-L-cysteine -> L-cysteine + Hydrogen peroxide + Prenal  (cytosol)
   Genes: WP_001295196.1

20. solanesyl-diphosphate:4-hydroxybenzoate nonaprenyltransferase
   4-hydroxybenzoate + all-trans-Nonaprenyl diphosphate; solanesyl diphosphate <-> Nonaprenyl-4-hydroxybenzoate + Diphosphate  (cytosol)
   Genes: B21_RS20590

Subsystem: Terpenoid backbone biosynthesis